Exchange and demand reactions in an organism or community that the file does not name
Subsystem of Cecum.out.p_ctg.gfa.seq.fa.len.circular.fa.009 (ParkinsonLab/ChickenGIT_modeling), a genome-scale metabolic model of an organism or community that the file does not name. It holds 103 reactions.

Boundary reactions, extracellular space, both ways: H2O; Glycine; Phosphate; Mn2+; Zn2+; Co2+; Ni2+; fe3; H+; Ca2+; Cu2+; Fe2+; Na+; K+; Mg; NH3; H2S; Cl-; Sulfate; L-Tryptophan; L-Histidine; L-Serine; L-Arginine; L-Glutamine; Chorismate; L-Cysteine; L-Isoleucine; L-Leucine; L-Methionine; L-Phenylalanine; L-Proline; L-Threonine; L-Tyrosine; L-Valine; PAN; Thiamin; Riboflavin.

Boundary reactions, extracellular space, leaves the system: Taurocholate; Taurine; Cholate; Glycochenodeoxycholate; Chenodiol; Taurochenodeoxycholate; Glycocholate; Guanosine; Inosine; Adenosine; Cd2+; Puromycin; Xanthosine; Deoxyguanosine; Decanoate; ddca; Myristic acid; tetradecenoate; Palmitate; hexadecenoate; ocdca; octadecenoate; Hexanoate; octanoate; Hg2+; Pb; CO2; O2; 5-Methylthio-D-ribose; Acetate; Propionate; Urea; (R)-1,2-Propanediol; 1,2-Propanediol; Acetaldehyde; HCN; DMSO; Methyl sulfide; Ethanol; Formaldehyde; D-Glyceraldehyde; H2O2; H2; indol; Molybdate; Nitrous oxide; NO; Propanal; (CH3)3NO; MTTL; Methane; CO; Methanol; N2; hn; n-Butanol; Acetone; 1,3-Propanediol; Agmatine; Pantoate; Putrescine; Pyruvate; L-Alanine; CoA.

Boundary reactions, cytosol, leaves the system: p-Cresol; Biomass.